A KEGG organism pathway
Organism: Sphingomonas sp. gentR
Genes are placed on KEGG's reference pathway by orthology. The organism may not use every step.
Only part of this genome's gene assignments is listed here.

## Reactions
- 3-(Imidazol-4-yl)-2-oxopropyl phosphate <=> L-Histidinol phosphate. L-Histidinol phosphate + 2-Oxoglutarate <=> 3-(Imidazol-4-yl)-2-oxopropyl phosphate + L-Glutamate (R03243, EC 2.6.1.9). Catalysed by histidinol-phosphate aminotransferase: hisC (V3I01_16625).

This pathway is Histidine metabolism - Sphingomonas sp. gentR.
KEGG pathway spge00340
Class: Metabolism > Amino acid metabolism
